Glycerophospholipid metabolism - Brucella abortus BER
KEGG pathway babs00564
Organism: Brucella abortus BER (Prokaryotes > Bacteria > Alphaproteobacteria > Brucella)
Derived from the reference map by orthology, which does not show that the pathway is active here.
Class: Metabolism > Lipid metabolism

## Phosphatidylcholine (PC) biosynthesis, PE => PC (module M00091, complete in this genome)
1. Phosphatidylethanolamine => Phosphatidyl-N-methylethanolamine. S-Adenosyl-L-methionine + Phosphatidylethanolamine <=> S-Adenosyl-L-homocysteine + Phosphatidyl-N-methylethanolamine (R02056, EC 2.1.1.17). Catalysed by phosphatidylethanolamine/phosphatidyl-N-methylethanolamine N-methyltransferase: DK51_1498.
2. Phosphatidyl-N-methylethanolamine => Phosphatidyl-N-dimethylethanolamine. S-Adenosyl-L-methionine + Phosphatidyl-N-methylethanolamine <=> S-Adenosyl-L-homocysteine + Phosphatidyl-N-dimethylethanolamine (R03424, EC 2.1.1.71). Catalysed by phosphatidylethanolamine/phosphatidyl-N-methylethanolamine N-methyltransferase: DK51_1498.
3. Phosphatidyl-N-dimethylethanolamine => Phosphatidylcholine. S-Adenosyl-L-methionine + Phosphatidyl-N-dimethylethanolamine <=> S-Adenosyl-L-homocysteine + Phosphatidylcholine (R01320, EC 2.1.1.71). Catalysed by phosphatidylethanolamine/phosphatidyl-N-methylethanolamine N-methyltransferase: DK51_1498.

## Phosphatidylethanolamine (PE) biosynthesis, PA => PS => PE (module M00093, complete in this genome)
1. Phosphatidate => CDP-diacylglycerol. CTP + Phosphatidate <=> Diphosphate + CDP-diacylglycerol (R01799, EC 2.7.7.41). Catalysed by phosphatidate cytidylyltransferase: DK51_314.
2. CDP-diacylglycerol => Phosphatidylserine. CDP-diacylglycerol + L-Serine <=> CMP + Phosphatidylserine (R01800, EC 2.7.8.8). Catalysed by CDP-diacylglycerol---serine O-phosphatidyltransferase: pssA (DK51_993).
3. Phosphatidylserine => Phosphatidylethanolamine. Phosphatidylserine <=> Phosphatidylethanolamine + CO2 (R02055, EC 4.1.1.65). Catalysed by phosphatidylserine decarboxylase: DK51_994.

## Further reactions
* 1,2-Diacyl-sn-glycerol => Phosphatidate. ATP + 1,2-Diacyl-sn-glycerol <=> ADP + Phosphatidate (R02240, EC 2.7.1.107). Catalysed by diacylglycerol kinase (ATP): DK51_456.
* sn-Glycerol 3-phosphate <=> Glycerone phosphate. sn-Glycerol 3-phosphate + NAD+ <=> Glycerone phosphate + NADH + H+ (R00842, EC 1.1.1.94). Catalysed by glycerol-3-phosphate dehydrogenase (NAD(P)+): DK51_1725.
* 1-Acyl-sn-glycerol 3-phosphate => Phosphatidate. Phosphatidate + CoA <=> 1-Acyl-sn-glycerol 3-phosphate + Acyl-CoA (R02241, EC 2.3.1.51). Catalysed by 1-acyl-sn-glycerol-3-phosphate acyltransferase: DK51_1627.
* sn-Glycerol 3-phosphate <=> Glycerone phosphate. sn-Glycerol 3-phosphate + NADP+ <=> Glycerone phosphate + NADPH + H+ (R00844, EC 1.1.1.94). Catalysed by glycerol-3-phosphate dehydrogenase (NAD(P)+): DK51_1725.
* sn-Glycerol 3-phosphate <=> Glycerone phosphate. sn-Glycerol 3-phosphate + FAD <=> Glycerone phosphate + FADH2 (R00848, EC 1.1.5.3). Catalysed by glycerol-3-phosphate dehydrogenase: DK51_1254.
* sn-Glycerol 3-phosphate => 1-Acyl-sn-glycerol 3-phosphate. Acyl phosphate + sn-Glycerol 3-phosphate <=> 1-Acyl-sn-glycerol 3-phosphate + Orthophosphate (R12241, EC 2.3.1.275). Catalysed by acyl phosphate:glycerol-3-phosphate acyltransferase: plsY (DK51_2094).
* CDP-diacylglycerol => Phosphatidylglycerophosphate. CDP-diacylglycerol + sn-Glycerol 3-phosphate <=> CMP + Phosphatidylglycerophosphate (R01801, EC 2.7.8.5). Catalysed by CDP-diacylglycerol---glycerol-3-phosphate 3-phosphatidyltransferase: pgsA (DK51_753).
* Phosphatidylglycerol => Cardiolipin. 2 Phosphatidylglycerol <=> Cardiolipin + Glycerol (R07390, EC 2.7.8.-). Catalysed by cardiolipin synthase A/B: cls (DK51_2762).
* CDP-diacylglycerol => Phosphatidylcholine. CDP-diacylglycerol + Choline <=> CMP + Phosphatidylcholine (R05794, EC 2.7.8.24). Catalysed by phosphatidylcholine synthase: pcs (DK51_2123).

## Other genes on the map
* DK51_2568: alpha/beta hydrolase fold family protein [K01048; EC 3.1.1.5]

## Modules complete in this genome
* Phosphatidylcholine (PC) biosynthesis, PE => PC (M00091)
* Phosphatidylethanolamine (PE) biosynthesis, PA => PS => PE (M00093)
